Riboflavin metabolism in Lactiplantibacillus plantarum
Subsystem of Lactobacillus plantarum strain TMW 1.25 (Tjmoutinho/Lactobacillus), a genome-scale metabolic model of Lactiplantibacillus plantarum. It holds 8 reactions and 6 genes.
The model file names no subsystems; reactions are grouped by the subsystem or pathway that their identifiers have in BiGG, VMH, KEGG or MetaCyc, so a group may be only a fragment of its pathway.

reaction | equation | compartment | EC | gene rule | PMID
D-ribulose 5-phosphate formate-lyase (L-3,4-dihydroxybutan-2-one 4-phosphate-forming) | D-Ribulose5-phosphate => Formate + H+ + 3-4-dihydroxy-2-butanone4-phosphate | cytosol | 4.1.99.12 | 1590_._469_._peg_._1207 and 1590_._469_._peg_._1207 | -
5-amino-6-(D-ribitylamino)uracil butanedionetransferase | 4--1-D-Ribitylamino-5-aminouracil + 3-4-dihydroxy-2-butanone4-phosphate <=> 2 H2O + Phosphate + H+ + 6-7-Dimethyl-8--1-D-ribityllumazine | cytosol | 2.5.1.78 | 1590_._469_._peg_._1208 | -
6,7-Dimethyl-8-(1-D-ribityl)lumazine:6,7-dimethyl-8-(1-D-ribityl)lumazine 2,3-butanediyltransferase | H+ + 2 6-7-Dimethyl-8--1-D-ribityllumazine => Riboflavin + 4--1-D-Ribitylamino-5-aminouracil | cytosol | 2.5.1.9 | 1590_._469_._peg_._1206 | -
ATP:riboflavin 5'-phosphotransferase | ATP + Riboflavin <=> ADP + FMN + H+ | cytosol | 2.7.1.26 | (1590_._469_._peg_._1716 or 1590_._469_._peg_._718) and (1590_._469_._peg_._1716 or 1590_._469_._peg_._718) | -
ATP:FMN adenylyltransferase | ATP + FMN => PPi + FAD | cytosol | 2.7.7.2 | (1590_._469_._peg_._1716 or 1590_._469_._peg_._718) and (1590_._469_._peg_._1716 or 1590_._469_._peg_._718) | -
GTP 7,8-8,9-dihydrolase (diphosphate-forming) | 3 H2O + GTP => PPi + Formate + 3 H+ + 2,5-Diamino-6-(5'-phosphoribosylamino)-4-pyrimidineone | cytosol | 3.5.4.25 | 1590_._469_._peg_._1207 | -
2,5-Diamino-6-hydroxy-4-(5-phosphoribosylamino)-pyrimidine 2-aminohydrolase | H2O + H+ + 2,5-Diamino-6-(5'-phosphoribosylamino)-4-pyrimidineone => NH3 + 5-Amino-6--5-phosphoribosylaminouracil | cytosol | 3.5.4.26 | 1590_._469_._peg_._1205 and 1590_._469_._peg_._1205 | -
5-amino-6-(5-phosphoribitylamino)uracil:NADP+ 1'-oxidoreductase | NADP + 5-Amino-6--5-phosphoribitylaminouracil <=> NADPH + H+ + 5-Amino-6--5-phosphoribosylaminouracil | cytosol | 1.1.1.193 | 1590_._469_._peg_._1205 or 1590_._469_._peg_._1205 | -